S-adenosyl-L-methionine cycle II in Dyadobacter sp. SG02
Subsystem of Dyadobacter_sp_SG02 (AuReMe/HoloInteract), a genome-scale metabolic model of Dyadobacter sp. SG02. It holds 3 reactions and 4 genes.

reaction | equation | compartment | EC | gene rule | PMID
adenosylhomocysteinase | S-adenosyl-L-homocysteine + H2O → L-homocysteine + adenosine | cytosol | - | BMW93_RS20175 | -
5-methyltetrahydropteroyltriglutamate-- homocysteine S-methyltransferase | 5-methyltetrahydropteroyl tri-L-glutamate + L-homocysteine → tetrahydropteroyl tri-L-glutamate + L-methionine | cytosol | - | (BMW93_RS09505) or (BMW93_RS09455) | -
methionine adenosyltransferase | ATP + L-methionine + H2O → S-adenosyl-L-methionine + phosphate + diphosphate | cytosol | - | BMW93_RS07385 | -